AGORA2 Helicobacter pylori Hp P 26: Purine catabolism
Organism: Helicobacter pylori Hp P 26
10 reactions and 11 genes.
Reactions are grouped by the subsystem they have in other AGORA2 strains.

- 5-Hydroxyisourate + H2O ⇌ 5-Hydroxy-2-oxo-4-ureido-2,5-dihydro-1H-imidazole-5-carboxylate + H+ in the cytoplasm. 5-Hydroxyisourate amidohydrolase, encoded by WP_000924878.1 or WP_000404906.1 or AYS55_RS01710 or AYS55_RS05730.
- Nebularine + phosphate ⇌ Purine + alpha-D-Ribose 1-phosphate in the cytoplasm. Purine nucleoside:orthophosphate ribosyltransferase, encoded by WP_000725473.1 or WP_000187650.1.
- Guanosine + phosphate ⇌ Guanine + alpha-D-Ribose 1-phosphate in the cytoplasm. Purine-Nucleoside Phosphorylase (Guanosine) (EC 2.4.2.1, 2.4.2.15), encoded by AYS55_RS03915 or WP_000725473.1 or WP_000187650.1 or WP_000404058.1.
- Deoxyguanosine + phosphate ⇌ 2-Deoxy-D-ribose 1-phosphate + Guanine in the cytoplasm. Purine-Nucleoside Phosphorylase (Deoxyguanosine) (EC 2.4.2.1, 2.4.2.4), encoded by AYS55_RS03915 or WP_000187650.1 or WP_000725473.1.
- 2-deoxyadenosine + phosphate ⇌ 2-Deoxy-D-ribose 1-phosphate + Adenine in the cytoplasm. Purine-Nucleoside Phosphorylase (Deoxyadenosine) (EC 2.4.2.1), encoded by AYS55_RS03915 or WP_000725473.1 or WP_000187650.1.
- Deoxyinosine + phosphate ⇌ 2-Deoxy-D-ribose 1-phosphate + Hypoxanthine in the cytoplasm. Purine-Nucleoside Phosphorylase (Deoxyinosine) (EC 2.4.2.1, 2.4.2.4), encoded by AYS55_RS03915 or WP_000187650.1 or WP_000725473.1.
- Inosine + phosphate ⇌ Hypoxanthine + alpha-D-Ribose 1-phosphate in the cytoplasm. Purine-Nucleoside Phosphorylase (Inosine) (EC 2.4.2.1, 2.4.2.15), encoded by AYS55_RS03915 or WP_000187650.1 or WP_000725473.1 or WP_000404058.1.
- 5-Ureido-4-imidazole carboxylate + H2O + 2 H+ ⇌ 4-Amino-5-imidazolecarboxylic acid + CO2 + Ammonium in the cytoplasm. 5-Ureido-4-imidazole carboxylate hydrolase, encoded by AYS55_RS00620 or WP_000827166.1.
- H2O + Ureidoglycine ⇌ Ammonium + (-)-Ureidoglycolate in the cytoplasm. Ureidoglycine aminohydrolase (EC 3.5.3.26), encoded by AYS55_RS00620 or WP_000827166.1.
- Diphosphate + Xanthosine 5-phosphate ⇌ 5-Phospho-alpha-D-ribose 1-diphosphate + Xanthine in the cytoplasm. Xanthine phosphoribosyltransferase, reversible (EC 2.4.2.22, 2.4.2.8), encoded by AYS55_RS06485.